AGORA2 Streptococcus salivarius JIM8777: Reactions with no subsystem
Organism: Streptococcus salivarius JIM8777
7 reactions and 11 genes.

reaction | equation | compartment | EC | gene rule | PMID
ATPS4: ATP synthase (four protons for one ATP) | ADP [cytosol] + 4 H+ [extracellular space] + phosphate [cytosol] -> ATP [cytosol] + H2O [cytosol] + 3 H+ [cytosol] | several | 3.6.3.14 | 347253.5.peg.395 and 347253.5.peg.396 and 347253.5.peg.397 and 347253.5.peg.398 and 347253.5.peg.399 and 347253.5.peg.400 and 347253.5.peg.401 and 347253.5.peg.402 | -
FE2DH: Fe2 NAD oxidoreductase | 2 Fe2+ + H+ + NAD+ <-> 2 Fe3+ + NADH | cytosol | - | g.26457.CDS.423 | -
biomass130 | 0.0079397 10-Formyltetrahydrofolate + 0.0079397 2-Demethylmenaquinone 8 + 0.0079397 5-Methyltetrahydrofolate + 0.0079397 acyl carrier protein + 0.0018061 Peptidoglycan polymer (n subunits) + 0.0079397 Adenosylcobalamin + 0.0018061 Anteisoheptadecanoyllipoteichoic acid (n=24), linked, unsubstituted + 0.0018061 Anteisoheptadecanoyllipoteichoic acid (n=24), linked, N-acetyl-D-glucosamine + 0.0018061 Anteisoheptadecanoyllipoteichoic acid (n=24), linked, D-alanine substituted + 0.0018061 Anteisoheptadecanoyllipoteichoic acid (n=24), linked, glucose substituted + 0.26756 L-alanine + 0.0079397 S-Adenosyl-L-methionine + 0.1934 L-arginine + 0.14833 L-asparagine + 0.14833 L-aspartate + 41.2914 ATP + 0.0079397 calcium(2+) + 0.0079397 Chloride + 0.0085871 cardiolipin (tetraoctadecanoyl, n-C18:0) + 0.0085871 cardiolipin (14-methyl-hexadecanoyl, anteiso-C17) + 0.0085871 cardiolipin (15-methyl-hexadecanoyl, iso-C17) + 0.0079397 CoA + 0.0079397 Co2+ + 0.026124 CTP + 0.0079397 Cu2+ + 0.056954 L-cysteine + 0.016107 dATP + 0.010769 dCTP + 0.010769 dGTP + DNA replication + 0.016107 dTTP + 0.0079397 FAD + 0.0079397 Fe2+ + 0.0079397 Fe3+ + 0.26101 L-glutamine + 0.26101 L-glutamate + 0.40933 Glycine + 0.0018061 glycerol teichoic acid (n=45), linked, unsubstituted + 0.0018061 glycerol teichoic acid (n=45), linked, D-ala substituted + 0.0018061 glycerol teichoic acid (n=45), linked, glucose substituted + 0.0079397 Reduced glutathione + 0.042403 GTP + 41.257 H+ + 0.081948 L-histidine + 0.0018061 Isoheptadecanoyllipoteichoic acid (n=24), linked, unsubstituted + 0.0018061 Isoheptadecanoyllipoteichoic acid (n=24), linked, N-acetyl-D-glucosamine + 0.0018061 Isoheptadecanoyllipoteichoic acid (n=24), linked, D-alanine substituted + 0.0018061 Isoheptadecanoyllipoteichoic acid (n=24), linked, glucose substituted + 0.27043 L-isoleucine + 0.0079397 potassium + 0.34746 L-leucine + 0.3237 L-lysine + 0.1135 L-methionine + 0.0079397 magnesium + 0.0079397 Mn2+ + 0.0079397 Menaquinone 8 + 0.0079397 NAD+ + 0.0079397 NADP+ + 0.0085871 phosphatidylethanolamine (dioctadecanoyl, n-C18:0) + 0.0085871 Phosphatidylethanolamine (14-methyl-hexadecanoyl, anteiso-C17) + 0.0085871 Phosphatidylethanolamine (15-methyl-hexadecanoyl, iso-C17) + 0.0085871 Phosphatidylglycerol (dioctadecanoyl, n-C18:0) + 0.0085871 Phosphatidylglycerol (14-methyl-hexadecanoyl, anteiso-C17) + 0.0085871 Phosphatidylglycerol (15-methyl-hexadecanoyl, iso-C17) + 0.17619 L-phenylalanine + 0.0079397 Protoheme + 0.16103 L-proline + Protein biosynthesis + 0.0079397 Putrescine + 0.0079397 Pyridoxal 5-phosphate + 0.0079397 Ubiquinone-8 + 0.0079397 Riboflavin + RNA transcription + 0.21675 L-serine + 0.0079397 Siroheme + 0.0079397 sulfate + 0.0079397 Spermidine + 0.0018061 Stearoyllipoteichoic acid (n=24), linked, unsubstituted + 0.0018061 Stearoyllipoteichoic acid (n=24), linked, N-acetyl-D-glucosamine + 0.0018061 Stearoyllipoteichoic acid (n=24), linked, D-alanine substituted + 0.0018061 Stearoyllipoteichoic acid (n=24), linked, glucose substituted + 0.0018061 minor teichoic acid (acetylgalactosamine glucose phosphate, n=30) + 0.0079397 5,6,7,8-Tetrahydrofolate + 0.0079397 Thiamine diphosphate + 0.18684 L-threonine + 0.054496 L-tryptophan + 0.11104 L-tyrosine + 0.0018061 Undecaprenyl diphosphate + 0.028225 UTP + 0.30772 L-valine + 0.0079397 Zinc -> 0.0072242 Peptidoglycan polymer (n-1 subunits) + 41.257 ADP + 0.0079397 apoprotein + Produced biomass + 0.0079397 Cobinamide + 0.0079397 5,6-Dimethylbenzimidazole + 45.354 H2O + 41.2491 phosphate + 0.1849 Diphosphate | cytosol | - | - | -
FLVRx: flavin reductase (NAD) | H+ + NADH + Riboflavin -> NAD+ + Reduced riboflavin | cytosol | 1.5.1.36, 1.5.1.41 | g.26457.CDS.650 | -
NADH10: NADH dehydrogenase (menaquinone-8 & 0 protons) | H+ + Menaquinone 8 + NADH -> Menaquinol 8 + NAD+ | cytosol | 1.6.5.3 | g.26457.CDS.1530 | -
NADH5: NADH dehydrogenase (ubiquinone-8 ) | H+ + NADH + Ubiquinone-8 -> NAD+ + Ubiquinol-8 | cytosol | 1.6.5.3 | g.26457.CDS.1530 | -
NADH9: NADH dehydrogenase (demethylmenaquinone-8 & 0 protons) | 2-Demethylmenaquinone 8 + H+ + NADH -> 2-Demethylmenaquinol 8 + NAD+ | cytosol | 1.6.5.3 | g.26457.CDS.1530 | -

Genes: 347253.5.peg.395, 347253.5.peg.396, 347253.5.peg.397, 347253.5.peg.398, 347253.5.peg.399, 347253.5.peg.400, 347253.5.peg.401, 347253.5.peg.402, g.26457.CDS.423, g.26457.CDS.650, g.26457.CDS.1530